Histidine metabolism in an organism or community that the file does not name
Subsystem of eciCHO3595_unblocked (LewisLabUCSD/iCHO3K), a genome-scale metabolic model of an organism or community that the file does not name. It holds 9 reactions and 22 genes.
The model file names no subsystems; reactions are grouped by the subsystem or pathway that their identifiers have in BiGG, VMH, KEGG or MetaCyc, so a group may be only a fragment of its pathway.

1. histidase
   l-histidine => ammonium + urocanate c6h5n2o2  (cytosol)
   Genes: G_100753802

2. Urocanase, EC 4.2.1.49
   h2o + urocanate c6h5n2o2 => 4-imidazolone-5-propanoate  (cytosol)
   Genes: G_100761511

3. imidazolonepropionase, EC 3.5.2, 3.5.2.7
   h2o + 4-imidazolone-5-propanoate => H+ + n-formimidoyl-l-glutamate  (cytosol)
   Genes: G_100754101

4. Glutamate formimidoyltransferase, EC 2.1.2.5, 4.3.1.4
   H+ + 5,6,7,8-tetrahydrofolate + n-formimidoyl-l-glutamate => l-glutamate(1-) + 5-formiminotetrahydrofolate  (cytosol)
   Genes: G_100754097

5. histidine decarboxylase, EC 4.1.1.22, 4.1.1.28
   H+ + l-histidine => co2 + histamine extracellular  (cytosol)
   Genes: G_100761742 or G_100753889

6. S-Adenosyl-L-methionine:histamine N-tele-methyltransferase, EC 2.1.1.8
   s-adenosyl-l-methionine + histamine extracellular => H+ + s-adenosyl-l-homocysteine + n-methylhistamine  (cytosol)
   Genes: G_100759779 or G_100761300

7. N-Methylhistamine:oxygen oxidoreductase (deaminating)
   h2o + o2 + n-methylhistamine => ammonium + hydrogen peroxide + 3-methylimidazole acetaldehyde  (cytosol)
   Genes: G_100771382 or G_100762926 or G_100762635 or G_100763954

8. 3-Methylimidazole acetaldehyde:NAD+ oxidoreductase
   h2o + NAD+ + 3-methylimidazole acetaldehyde => 2 H+ + NADH + 3-methylimidazoleacetic acid  (cytosol)
   Genes: G_100757371 or G_100755596 or G_100759648 or G_100756470 or G_100768227 or G_100763332

9. phosphoribosylpyrophosphate synthetase, EC 2.7.6.1
   atp c10h12n5o13p3 + alpha-d-ribose 5-phosphate <=> amp c10h12n5o7p + H+ + 5-phospho-alpha-d-ribose 1-diphosphate  (cytosol)
   Genes: G_100767893 or G_100759137 or G_100759532 or G_100762070